Lysine biosynthesis in Komagataella pastoris
Subsystem of Pichia pastoris (Fxe/biomodels), a genome-scale metabolic model of Komagataella pastoris. It holds 10 reactions.

- NAD+ + Homoisocitrate ⇌ NADH + H+ + Oxaloglutarate in the cytoplasm. (1R,2S)-1-hydroxybutane-1,2,4-tricarboxylate:NAD+ oxidoreductase, no gene assigned.
- Oxaloglutarate ⇌ CO2 + 2-Oxoadipate in the cytoplasm. (1R,2S)-1-hydroxybutane-1,2,4-tricarboxylate:NAD+ oxidoreductase, no gene assigned.
- L-Glutamate + 2-Oxoadipate ⇌ 2-Oxoglutarate + L-2-Aminoadipate in the cytoplasm. L-2-aminoadipate:2-oxoglutarate aminotransferase, no gene assigned.
- H2O + NAD+ + N6-(L-1,3-Dicarboxypropyl)-L-lysine ⇌ NADH + H+ + 2-Oxoglutarate + L-Lysine in the cytoplasm. N6-(L-1,3-Dicarboxypropyl)-L-lysine:NAD+ oxidoreductase, no gene assigned.
- ATP + L-2-Aminoadipate → Diphosphate + L-2-Aminoadipate adenylate in the cytoplasm. L-2-Aminoadipate-6-semialdehyde:NAD+ 6-oxidoreductase, no gene assigned.
- L-2-Aminoadipate adenylate + Holo-Lys2 → AMP + alpha-Aminoadipoyl-S-acyl enzyme in the cytoplasm. L-2-Aminoadipate-6-semialdehyde:NAD(P)+ 6-oxidoreductase, no gene assigned.
- NADH + H+ + alpha-Aminoadipoyl-S-acyl enzyme → NAD+ + Holo-Lys2 + L-2-Aminoadipate 6-semialdehyde in the cytoplasm. L-2-Aminoadipate-6-semialdehyde:NAD(P)+ 6-oxidoreductase, no gene assigned.
- H+ + NADPH + L-Glutamate + L-2-Aminoadipate 6-semialdehyde ⇌ H2O + NADP+ + N6-(L-1,3-Dicarboxypropyl)-L-lysine in the cytoplasm. N6-(L-1,3-Dicarboxypropyl)-L-lysine:NADP+ oxidoreductase, no gene assigned.
- Homocitrate ⇌ H2O + Homo-cis-aconitate in the mitochondria. 2-Hydroxybutane-1,2,4-tricarboxylate hydro-lyase, no gene assigned.
- Homoisocitrate ⇌ H2O + Homo-cis-aconitate in the mitochondria. Homoisocitrate hydro-lyase, no gene assigned.